Fatty Acid Oxidation (Octanoate) (PW374573)

Organism: Aeromonas media WS
Category: Metabolic
Propagated by homology from PW001022

Description
Fatty acid oxidation is also known as beta-oxidation. Fatty acids are an important energy source because they are anhydrous and can be reduced. Fatty acids are good sources of energy as they yield more energy than carbohydrates. The fatty acid oxidation pathway degrades fatty acids into acetyl-CoA under anaerobic and aerobic conditions. Enzymes of this pathway can process short and long chain fatty acids. The first step in the pathway is the conversion of acyl-CoA to enoyl-CoA. The pathway continues in a cycle, each turn removing two carbon atoms from the input acyl-CoA to produce acetyl-CoA. Each turn also produces NADH.